One subsystem of No description (dengxiao01/model_contorl), a genome-scale metabolic model of Burkholderia pseudomallei K96243: 4 reactions and 4 genes.
The model file names no subsystems; reactions are grouped by the subsystem or pathway that their identifiers have in BiGG, VMH, KEGG or MetaCyc, so a group may be only a fragment of its pathway.

1. mnxr100737, EC 2.7.1.39
   O-phospho-L-homoserine + H(+) + ADP <=> L-homoserine + ATP  (generic compartment 1)
   Genes: thrB;BPSS1779

2. mnxr188900, EC 2.3.1.117
   succinyl-CoA + (S)-2,3,4,5-tetrahydrodipicolinate + H2O <=> (S)-2-succinylamino-6-oxoheptanedioate + CoA  (generic compartment 1)
   Genes: dapD;BPSL2169

3. mnxr97143, EC 5.1.1.7
   meso-2,6-diaminoheptanedioate <=> (2S,6S)-2,6-diaminoheptanedioate  (generic compartment 1)
   Genes: dapF;BPSL0210

4. mnxr104300, EC 3.5.1.18
   succinate + (2S,6S)-2,6-diaminoheptanedioate <=> N-succinyl-(2S,6S)-2,6-diaminoheptanedioate + H2O  (generic compartment 1)
   Genes: dapE;BPSL2171

Subsystem: Threonine and Lysine Metabolism